AGORA2 Salmonella enterica subsp enterica serovar Newport str Shandong 3: Thiamine metabolism
Organism: Salmonella enterica subsp enterica serovar Newport str Shandong 3
14 reactions and 21 genes.

1. 4-amino-5-hydroxymethyl-2-methylpyrimidine synthetase
   5-amino-1-(5-phospho-D-ribosyl)imidazole + Water → 4-Amino-5-hydroxymethyl-2-methylpyrimidine + glycolaldehyde + 0.5 O2 + hydrogenphosphate  (cytosol)
   Genes: G207_RS46095
   MetaNetX MNXR80464

2. hydroxymethylpyrimidine kinase (ATP), EC 2.7.1.49
   4-Amino-5-hydroxymethyl-2-methylpyrimidine + ATP → 4-Amino-2-methyl-5-phosphomethylpyrimidine + ADP + proton  (cytosol)
   Genes: G207_RS44030
   MetaNetX MNXR2985

3. phosphomethylpyrimidine kinase, EC 2.7.4.7
   4-Amino-2-methyl-5-phosphomethylpyrimidine + ATP → 2-Methyl-4-amino-5-hydroxymethylpyrimidine diphosphate + ADP  (cytosol)
   Genes: 1275977.3.4256_18.peg
   MetaNetX MNXR69768

4. thiamine-phosphate diphosphorylase, EC 2.5.1.3
   2-Methyl-4-amino-5-hydroxymethylpyrimidine diphosphate + 4-Methyl-5-(2-phosphoethyl)-thiazole + proton → Diphosphate + Thiamin monophosphate  (cytosol)
   Genes: G207_RS46090
   MetaNetX MNXR55960

5. thiamine-phosphate kinase, EC 2.7.4.16
   ATP + Thiamin monophosphate → ADP + Thiamine diphosphate  (cytosol)
   Genes: G207_RS40330 or WP_001750220.1

6. Thiamine-phosphate diphosphorylase
   2-Methyl-4-amino-5-hydroxymethylpyrimidine diphosphate + 4-Methyl-5-[2-(phosphonooxy)ethyl]-1,3-thiazole-2-carboxylate + 2 proton ⇌ Carbon dioxide + Diphosphate + Thiamin monophosphate  (cytosol)
   Genes: 1275977.3.4684_5.peg

7. 4-amino-2-methyl-5-phosphomethylpyrimidine synthetase
   5-amino-1-(5-phospho-D-ribosyl)imidazole + Water + Nicotinamide adenine dinucleotide → 4-Amino-2-methyl-5-phosphomethylpyrimidine + 2 Formate + 3 proton + Nicotinamide adenine dinucleotide - reduced  (cytosol)
   MetaNetX MNXR68362

8. 4-amino-2-methyl-5-phosphomethylpyrimidine synthetase
   5-amino-1-(5-phospho-D-ribosyl)imidazole + S-Adenosyl-L-methionine → 4-Amino-2-methyl-5-phosphomethylpyrimidine + carbon monoxide + 5-Deoxyadenosine + Formate + 2 proton + L-methionine  (cytosol)
   Genes: 1275977.3.4685_16.peg

9. tRNA uracil 4-sulfurtransferase
   Adenylyl-[ThiS protein] + S-sulfanylcysteine-[IscS protein] + Nicotinamide adenine dinucleotide phosphate - reduced ⇌ AMP + HS-[IscS protein] + Nicotinamide adenine dinucleotide phosphate + Thiocarboxy-[ThiS protein]  (cytosol)
   Genes: 1275977.3.3470_21.peg

10. Thiazole synthase
   1-deoxy-D-xylulose 5-phosphate + Iminoglycine + Thiocarboxy-[ThiS protein] ⇌ 2-[(2R,5Z)-2-Carboxy-4-methylthiazol-5(2H)-ylidene]ethyl phosphate + 2 Water + proton + [ThiS protein]  (cytosol)
   Genes: 1275977.3.4681.peg

11. thiazole phosphate synthesis
   ATP + L-cysteine + 1-deoxy-D-xylulose 5-phosphate + L-tyrosine → 4-Hydroxy-benzyl alcohol + 4-Methyl-5-(2-phosphoethyl)-thiazole + L-alanine + AMP + Carbon dioxide + Water + proton + Diphosphate  (cytosol)
   Genes: G207_RS46075 and (G207_RS46080 or WP_001166841.1) and G207_RS46085 and unknown genes and WP_001750100.1
   MetaNetX MNXR69971

12. thiamine kinase, EC 2.7.1.89
   ATP + Thiamin → ADP + proton + Thiamin monophosphate  (cytosol)
   Genes: WP_001257335.1 or G207_RS28290

13. thiaminase, EC 3.5.99.2
   Water + Thiamin → 4-Amino-5-hydroxymethyl-2-methylpyrimidine + 4-Methyl-5-(2-hydroxyethyl)-thiazole + proton  (cytosol)
   Genes: WP_001237059.1 or G207_RS30680
   MetaNetX MNXR5106

14. hydroxyethylthiazole kinase, EC 2.7.1.50
   4-Methyl-5-(2-hydroxyethyl)-thiazole + ATP → 4-Methyl-5-(2-phosphoethyl)-thiazole + ADP + proton  (cytosol)
   Genes: G207_RS44025 or WP_001182158.1
   MetaNetX MNXR2946

Genes: G207_RS46095, 1275977.3.4685_16.peg, 1275977.3.4681.peg, G207_RS44025, WP_001182158.1, G207_RS44030, 1275977.3.4256_18.peg, 1275977.3.3470_21.peg, G207_RS46075, G207_RS46080, WP_001166841.1, G207_RS46085, WP_001750100.1, WP_001257335.1, G207_RS28290, WP_001237059.1, G207_RS30680, G207_RS40330, WP_001750220.1, G207_RS46090, 1275977.3.4684_5.peg